Riboflavin metabolism in OM182 bacterium BACL3 MAG-120619-bin3
Subsystem of 1655593.0 (lanl/friendlyNets), a genome-scale metabolic model of OM182 bacterium BACL3 MAG-120619-bin3. It holds 9 reactions and 5 genes.
The model file names no subsystems; reactions are grouped by the subsystem or pathway that their identifiers have in BiGG, VMH, KEGG or MetaCyc, so a group may be only a fragment of its pathway.

reaction | equation | compartment | EC | gene rule | PMID
rxn05040_c0: D-ribulose 5-phosphate formate-lyase (L-3,4-dihydroxybutan-2-one 4-phosphate-forming) | D-Ribulose5-phosphate → Formate + 3-4-dihydroxy-2-butanone4-phosphate + H+ | cytosol | 4.1.99.12 | KRO81859.1 | -
rxn00300_c0: GTP 7,8-8,9-dihydrolase (diphosphate-forming) | 3 H2O + GTP → 2,5-Diamino-6-(5'-phosphoribosylamino)-4-pyrimidineone + PPi + Formate + 3 H+ | cytosol | 3.5.4.25 | KRO81859.1 | -
rxn02475_c0: 2,5-Diamino-6-hydroxy-4-(5-phosphoribosylamino)-pyrimidine 2-aminohydrolase | H2O + H+ + 2,5-Diamino-6-(5'-phosphoribosylamino)-4-pyrimidineone → 5-Amino-6--5-phosphoribosylaminouracil + NH3 | cytosol | 3.5.4.26 | KRO81861.1 | -
rxn02474_c0: 5-amino-6-(5-phosphoribitylamino)uracil:NADP+ 1'-oxidoreductase | 5-Amino-6--5-phosphoribitylaminouracil + NADP ⇌ NADPH + H+ + 5-Amino-6--5-phosphoribosylaminouracil | cytosol | 1.1.1.193 | KRO81861.1 | -
rxn00048_c0: 6,7-Dimethyl-8-(1-D-ribityl)lumazine:6,7-dimethyl-8-(1-D-ribityl)lumazine 2,3-butanediyltransferase | 2 6-7-Dimethyl-8--1-D-ribityllumazine + H+ → 4--1-D-Ribitylamino-5-aminouracil + Riboflavin | cytosol | 2.5.1.9 | KRO81860.1 | -
rxn00392_c0: ATP:riboflavin 5'-phosphotransferase | Riboflavin + ATP → FMN + ADP + H+ | cytosol | 2.7.1.26 | KRO81983.1 | -
rxn00121_c0: FAD nucleotidohydrolase | H2O + FAD ⇌ AMP + FMN + 2 H+ | cytosol | 3.6.1.18, 3.6.1.9 | KRO83165.1 | -
rxn00122_c0: ATP:FMN adenylyltransferase | ATP + FMN → PPi + FAD | cytosol | 2.7.7.2 | KRO81983.1 | -
rxn10506_c0: 2,5-diamino-6-ribitylamino-4(3H)-pyrimidinone 5'-phosphate deaminase | 2,5-diamino-6-ribitylamino-4(3H)-pyrimidinone 5'-phosphate + H2O + H+ → NH3 + 5-Amino-6--5-phosphoribitylaminouracil | cytosol | 3.5.4.- | KRO81861.1 | -

Genes: KRO81859.1, KRO81983.1, KRO81860.1, KRO81861.1, KRO83165.1